One subsystem of AGORA 1.03 Providencia alcalifaciens DSM 30120, a genome-scale metabolic model of Providencia alcalifaciens DSM 30120: 3 reactions and 3 genes.

1. Aminobutyraldehyde Dehydrogenase, EC 1.2.1.-, 1.2.1.19, 1.2.1.3
   4-Aminobutanal + Water + Nicotinamide adenine dinucleotide -> 4-Aminobutanoate + 2 proton + Nicotinamide adenine dinucleotide - reduced  (cytosol)
   Genes: 520999.6.peg.2785 and 520999.6.peg.2786

2. 4-Aminobutyraldehyde:nad[c]+ oxidoreductase
   4-Aminobutanal + Water + Nicotinamide adenine dinucleotide phosphate <-> 4-Aminobutanoate + 2 proton + Nicotinamide adenine dinucleotide phosphate - reduced  (cytosol)
   Genes: 520999.6.peg.2785 and 520999.6.peg.2786

3. Aspartate 1-Decarboxylase, EC 4.1.1.11, 4.1.1.15
   L-aspartate(1-) + proton -> beta-alanine + carbon dioxide  (cytosol)
   Genes: 520999.6.peg.2172

Genes: 520999.6.peg.2785, 520999.6.peg.2786, 520999.6.peg.2172

Subsystem: beta-Alanine metabolism